Lipopolysaccharide Biosynthesis / Recycling in an organism or community that the file does not name
Subsystem of 1018 (emmaatlls/git_repository_emma), a genome-scale metabolic model of an organism or community that the file does not name. It holds 11 reactions and 9 genes.
The model file names no subsystems; reactions are grouped by the subsystem or pathway that their identifiers have in BiGG, VMH, KEGG or MetaCyc, so a group may be only a fragment of its pathway.

reaction | equation | compartment | EC | gene rule | PMID
3-deoxy -D-manno-octulosonic -acid 8-phosphate synthase | D-Arabinose 5-phosphate + H2O + Phosphoenolpyruvate → 3-Deoxy-D-manno-octulosonate 8-phosphate + Phosphate | cytosol | 2.5.1.55 | ALHEKM_02781 | -
3-deoxy-manno-octulosonate-8-phosphatase | H2O + 3-Deoxy-D-manno-octulosonate 8-phosphate → 3-Deoxy-D-manno-2-octulosonate + Phosphate | cytosol | 3.1.3.45 | ALHEKM_06512 | -
3-deoxy-manno-octulosonate cytidylyltransferase | CTP + 3-Deoxy-D-manno-2-octulosonate → CMP-3-deoxy-D-manno-octulosonate + Diphosphate | cytosol | 2.7.7.38 | ALHEKM_03394 | -
3-deoxy-D-manno-octulosonic acid transferase | CMP-3-deoxy-D-manno-octulosonate + 2,3,2'3'-Tetrakis(beta-hydroxymyristoyl)-D-glucosaminyl-1,6-beta-D-glucosamine 1,4'-bisphosphate → CMP + H+ + KDO-lipid IV(A) | cytosol | 2.4.99.12 | - | -
3-deoxy-D-manno-octulosonic acid transferase | CMP-3-deoxy-D-manno-octulosonate + KDO-lipid IV(A) → CMP + H+ + KDO(2)-lipid IV(A) | cytosol | 2.4.99.13 | - | -
UDP-N-acetylglucosamine acyltransferase | (R)-3-Hydroxytetradecanoyl-[acyl-carrier protein] + UDP-N-acetyl-D-glucosamine ⇌ Acyl carrier protein + UDP-3-O-(3-hydroxytetradecanoyl)-N-acetylglucosamine | cytosol | 2.3.1.129 | ALHEKM_03364 or (ALHEKM_02151 and ALHEKM_03364) | -
UDP-3-O-acetylglucosamine deacetylase | H2O + UDP-3-O-(3-hydroxytetradecanoyl)-N-acetylglucosamine → Acetate + UDP-3-O-(3-hydroxytetradecanoyl)-D-glucosamine | cytosol | 3.5.1.108 | ALHEKM_05488 | -
UDP-3-O-(3-hydroxymyristoyl)glucosamine acyltransferase | (R)-3-Hydroxytetradecanoyl-[acyl-carrier protein] + UDP-3-O-(3-hydroxytetradecanoyl)-D-glucosamine → Acyl carrier protein + H+ + UDP-2,3-bis(3-hydroxytetradecanoyl)glucosamine | cytosol | 2.3.1.191 | ALHEKM_03362 | -
Lipid A disaccaride synthase | 2,3-Bis(3-hydroxytetradecanoyl)-beta-D-glucosaminyl 1-phosphate + UDP-2,3-bis(3-hydroxytetradecanoyl)glucosamine → H+ + Lipid A Disaccharide + UDP | cytosol | 2.4.1.182 | - | -
Tetraacyldisaccharide 4'kinase | ATP + Lipid A Disaccharide → ADP + H+ + 2,3,2'3'-Tetrakis(beta-hydroxymyristoyl)-D-glucosaminyl-1,6-beta-D-glucosamine 1,4'-bisphosphate | cytosol | 2.7.1.130 | ALHEKM_03396 | -
UDP-sugar hydrolase | H2O + UDP-2,3-bis(3-hydroxytetradecanoyl)glucosamine → 2 H+ + 2,3-Bis(3-hydroxytetradecanoyl)-beta-D-glucosaminyl 1-phosphate + UMP | cytosol | 3.6.1.54 | ALHEKM_03145 | -

Genes: ALHEKM_03394, ALHEKM_06512, ALHEKM_02781, ALHEKM_03396, ALHEKM_03362, ALHEKM_03364, ALHEKM_02151, ALHEKM_05488, ALHEKM_03145